Rectum.out.p_ctg.gfa.seq.fa.len.linear.fa.bin.313 (ParkinsonLab/ChickenGIT_modeling): L-arginine biosynthesis II (acetyl cycle)
Organism: an organism or community that the file does not name
3 reactions and 1 gene.

- H2O + 2 ATP + L-Glutamine + H2CO3 → 2 ADP + Phosphate + 2 H+ + Carbamoylphosphate + L-Glutamate in the cytosol. hydrogen-carbonate:L-glutamine amido-ligase (ADP-forming, carbamate-phosphorylating) (EC 6.3.5.5, 2.7.2.9), no gene assigned.
- Carbamoylphosphate + Ornithine → Phosphate + H+ + Citrulline in the cytosol. Carbamoyl-phosphate:L-ornithine carbamoyltransferase (EC 2.1.3.3), encoded by Rectum_out_p_ctg_gfa_seq_fa_len_linear_f_98430_97444.
- 2 ATP + NH3 + H2CO3 → 2 ADP + Phosphate + 2 H+ + Carbamoylphosphate in the cytosol. rxn07456 (EC 6.3.5.5, 2.7.2.9), no gene assigned.